pyrimidine ribonucleosides degradation in an organism or community that the file does not name
Subsystem of BO (cumbof/muODE), a genome-scale metabolic model of an organism or community that the file does not name. It holds 4 reactions and 2 genes.

- H+ + H2O + Cytidine => NH3 + Uridine in the cytosol. Cytidine aminohydrolase (EC 3.5.4.5), no gene assigned. KEGG R01878; MetaNetX MNXR97039.
- H+ + H2O + Deoxycytidine => NH3 + Deoxyuridine in the cytosol. Deoxycytidine aminohydrolase (EC 3.5.4.5), no gene assigned. KEGG R02485; MetaNetX MNXR97207.
- Phosphate + Deoxyuridine <=> Uracil + deoxyribose-1-phosphate in the cytosol. deoxyuridine:orthophosphate 2-deoxy-D-ribosyltransferase (EC 2.4.2.1), encoded by CP012938_1_2407 or CP012938_1_4565. KEGG R02484; MetaNetX MNXR97818.
- H+ + H2O + 5'-Deoxy-5-fluorocytidine => NH3 + Doxifluridine in the cytosol. 5'-deoxy-5-fluorocytidine aminohydrolase (EC 3.5.4.5), no gene assigned. KEGG R08221; MetaNetX MNXR111785.